# Metabolic pathways - Staphylococcus xylosus C2a (part 2 of 6)
KEGG pathway sxo01100
Organism: Staphylococcus xylosus C2a (Prokaryotes > Bacteria > Bacilli > Staphylococcus)
Genes are placed on KEGG's reference pathway by orthology. The organism may not use every step.

[Gluconeogenesis, oxaloacetate => fructose-6P (module M00003, complete in this genome)]
8) D-Fructose 1,6-bisphosphate <=> D-Fructose 6-phosphate. D-Fructose 1,6-bisphosphate + H2O <=> D-Fructose 6-phosphate + Orthophosphate (R00762, EC 3.1.3.11). Catalysed by fructose-1,6-bisphosphatase III: fbp (SXYL_00426).

[Menaquinone biosynthesis, chorismate (+ polyprenyl-PP) => menaquinol (module M00116, complete in this genome)]
1) Chorismate <=> Isochorismate (R01717, EC 5.4.4.2). Catalysed by menaquinone-specific isochorismate synthase: menF (SXYL_01893).
2) Isochorismate <=> 2-Succinyl-5-enolpyruvyl-6-hydroxy-3-cyclohexene-1-carboxylate. Isochorismate + 2-Oxoglutarate <=> 2-Succinyl-5-enolpyruvyl-6-hydroxy-3-cyclohexene-1-carboxylate + CO2 (R08165, EC 2.2.1.9). Catalysed by 2-succinyl-5-enolpyruvyl-6-hydroxy-3-cyclohexene-1-carboxylate synthase: menD (SXYL_01892).
3) 2-Succinyl-5-enolpyruvyl-6-hydroxy-3-cyclohexene-1-carboxylate <=> (1R,6R)-6-Hydroxy-2-succinylcyclohexa-2,4-diene-1-carboxylate. 2-Succinyl-5-enolpyruvyl-6-hydroxy-3-cyclohexene-1-carboxylate <=> (1R,6R)-6-Hydroxy-2-succinylcyclohexa-2,4-diene-1-carboxylate + Pyruvate (R08166, EC 4.2.99.20). Catalysed by 2-succinyl-6-hydroxy-2,4-cyclohexadiene-1-carboxylate synthase: menH (SXYL_01891).
4) (1R,6R)-6-Hydroxy-2-succinylcyclohexa-2,4-diene-1-carboxylate <=> 2-Succinylbenzoate. 2-Succinylbenzoate + H2O <=> (1R,6R)-6-Hydroxy-2-succinylcyclohexa-2,4-diene-1-carboxylate (R04031, EC 4.2.1.113). Catalysed by o-succinylbenzoate synthase: menC (SXYL_01080).
5) 2-Succinylbenzoate <=> 2-Succinylbenzoyl-CoA. ATP + 2-Succinylbenzoate + CoA <=> AMP + Diphosphate + 2-Succinylbenzoyl-CoA (R04030, EC 6.2.1.26). Catalysed by o-succinylbenzoate---CoA ligase: menE (SXYL_01079).
6) 2-Succinylbenzoyl-CoA <=> 1,4-Dihydroxy-2-naphthoyl-CoA. 2-Succinylbenzoyl-CoA <=> 1,4-Dihydroxy-2-naphthoyl-CoA + H2O (R07263, EC 4.1.3.36). Catalysed by naphthoate synthase: menB (SXYL_01890).
7) 1,4-Dihydroxy-2-naphthoyl-CoA <=> 1,4-Dihydroxy-2-naphthoate. 1,4-Dihydroxy-2-naphthoyl-CoA + H2O <=> 1,4-Dihydroxy-2-naphthoate + CoA (R07262, EC 3.1.2.28). Catalysed by 1,4-dihydroxy-2-naphthoyl-CoA hydrolase: SXYL_01978.
8) 1,4-Dihydroxy-2-naphthoate + all-trans-Polyprenyl diphosphate <=> Demethylmenaquinol. all-trans-Polyprenyl diphosphate + 1,4-Dihydroxy-2-naphthoate <=> Demethylmenaquinol + Diphosphate + CO2 (R10757, EC 2.5.1.74). Catalysed by 1,4-dihydroxy-2-naphthoate polyprenyltransferase: menA (SXYL_01894).
9) Demethylmenaquinol <=> Menaquinol. Demethylmenaquinol + S-Adenosyl-L-methionine <=> Menaquinol + S-Adenosyl-L-homocysteine (R09736, EC 2.1.1.163). Catalysed by demethylmenaquinone methyltransferase / 2-methoxy-6-polyprenyl-1,4-benzoquinol methylase: ubiE (SXYL_01380).

[Heme biosynthesis, bacteria, glutamyl-tRNA => coproporphyrin III => heme (module M00926, complete in this genome)]
1) L-Glutamyl-tRNA(Glu) <=> (S)-4-Amino-5-oxopentanoate. L-Glutamyl-tRNA(Glu) + NADPH + H+ <=> (S)-4-Amino-5-oxopentanoate + tRNA(Glu) + NADP+ (R04109, EC 1.2.1.70). Catalysed by glutamyl-tRNA reductase: hemA (SXYL_01194).
2) (S)-4-Amino-5-oxopentanoate <=> 5-Aminolevulinate. 5-Aminolevulinate <=> (S)-4-Amino-5-oxopentanoate (R02272, EC 5.4.3.8). Catalysed by glutamate-1-semialdehyde 2,1-aminomutase: hemL2 (SXYL_00972), hemL1 (SXYL_01199).
3) 5-Aminolevulinate <=> Porphobilinogen. 2 5-Aminolevulinate <=> Porphobilinogen + 2 H2O (R00036, EC 4.2.1.24). Catalysed by porphobilinogen synthase: hemB (SXYL_01198).
4) Porphobilinogen <=> Hydroxymethylbilane. 4 Porphobilinogen + H2O <=> Hydroxymethylbilane + 4 Ammonia (R00084, EC 2.5.1.61). Catalysed by hydroxymethylbilane synthase: hemC (SXYL_01196).
5) Hydroxymethylbilane <=> Uroporphyrinogen III. Hydroxymethylbilane <=> Uroporphyrinogen III + H2O (R03165, EC 4.2.1.75). Catalysed by uroporphyrinogen-III synthase: hemD (SXYL_01197).
6) Uroporphyrinogen III <=> Coproporphyrinogen III. Uroporphyrinogen III <=> Coproporphyrinogen III + 4 CO2 (R03197, EC 4.1.1.37). Catalysed by uroporphyrinogen decarboxylase: hemE (SXYL_01039).
7) Coproporphyrinogen III <=> Coproporphyrin III. Coproporphyrinogen III + 3 Oxygen <=> Coproporphyrin III + 3 Hydrogen peroxide (R04178, EC 1.3.3.15). Catalysed by protoporphyrinogen/coproporphyrinogen III oxidase: hemG (SXYL_01041).
8) Coproporphyrin III <=> Fe-coproporphyrin III. Fe-coproporphyrin III + 2 H+ <=> Coproporphyrin III + Fe2+ (R11329, EC 4.99.1.9). Catalysed by protoporphyrin/coproporphyrin ferrochelatase: hemH (SXYL_01040).
9) Fe-coproporphyrin III <=> Heme. Fe-coproporphyrin III + 2 Hydrogen peroxide <=> Heme + 2 CO2 + 4 H2O (R11522, EC 1.3.98.5). Catalysed by hydrogen peroxide-dependent heme synthase: SXYL_02261.

[Deoxyribonucleotide biosynthesis, ADP/GDP/CDP/UDP => dATP/dGTP/dCTP/dUTP (module M00053, complete in this genome)]
1) ADP <=> dADP. dADP + Thioredoxin disulfide + H2O <=> Thioredoxin + ADP (R02017, EC 1.17.4.1). Catalysed by ribonucleoside-diphosphate reductase alpha chain: nrdE (SXYL_02118); ribonucleoside-diphosphate reductase beta chain: nrdF (SXYL_02117).
2) dADP <=> dATP. ATP + dADP <=> ADP + dATP (R01137, EC 2.7.4.6). Catalysed by nucleoside-diphosphate kinase: ndk (SXYL_01382).
3) New starting compound: GDP <=> dGDP. dGDP + Thioredoxin disulfide + H2O <=> GDP + Thioredoxin (R02019, EC 1.17.4.1). Catalysed by ribonucleoside-diphosphate reductase alpha chain: nrdE; ribonucleoside-diphosphate reductase beta chain: nrdF.
4) dGDP <=> dGTP. ATP + dGDP <=> ADP + dGTP (R01857, EC 2.7.4.6). Catalysed by nucleoside-diphosphate kinase: ndk.
5) New starting compound: CDP <=> dCDP. dCDP + Thioredoxin disulfide + H2O <=> Thioredoxin + CDP (R02024, EC 1.17.4.1). Catalysed by ribonucleoside-diphosphate reductase alpha chain: nrdE; ribonucleoside-diphosphate reductase beta chain: nrdF.
6) dCDP <=> dCTP. ATP + dCDP <=> ADP + dCTP (R02326, EC 2.7.4.6). Catalysed by nucleoside-diphosphate kinase: ndk.
7) New starting compound: UDP <=> dUDP. dUDP + Thioredoxin disulfide + H2O <=> Thioredoxin + UDP (R02018, EC 1.17.4.1). Catalysed by ribonucleoside-diphosphate reductase alpha chain: nrdE; ribonucleoside-diphosphate reductase beta chain: nrdF.
8) dUDP <=> dUTP. ATP + dUDP <=> ADP + dUTP (R02331, EC 2.7.4.6). Catalysed by nucleoside-diphosphate kinase: ndk.

[Siroheme biosynthesis, glutamyl-tRNA => siroheme (module M00846, complete in this genome)]
1) L-Glutamyl-tRNA(Glu) <=> (S)-4-Amino-5-oxopentanoate. Reaction R04109 (hemA), as in step 1 of module M00926.
2) (S)-4-Amino-5-oxopentanoate <=> 5-Aminolevulinate. Reaction R02272 (hemL2, hemL1), as in step 2 of module M00926.
3) 5-Aminolevulinate <=> Porphobilinogen. Reaction R00036 (hemB), as in step 3 of module M00926.
4) Porphobilinogen <=> Hydroxymethylbilane. Reaction R00084 (hemC), as in step 4 of module M00926.
5) Hydroxymethylbilane <=> Uroporphyrinogen III. Reaction R03165 (hemD), as in step 5 of module M00926.
6) Uroporphyrinogen III <=> Precorrin 2. 2 S-Adenosyl-L-methionine + Uroporphyrinogen III <=> 2 S-Adenosyl-L-homocysteine + Precorrin 2 (R03194, EC 2.1.1.107). Catalysed by uroporphyrin-III C-methyltransferase: sirB (SXYL_00536), cobA (SXYL_02635).
7) Precorrin 2 <=> Sirohydrochlorin. Precorrin 2 + NAD+ <=> Sirohydrochlorin + NADH + H+ (R03947, EC 1.3.1.76). Catalysed by precorrin-2 dehydrogenase: sirA (SXYL_00533), SXYL_02633.
8) Sirohydrochlorin <=> Siroheme. Siroheme + 2 H+ <=> Fe2+ + Sirohydrochlorin (R02864, EC 4.99.1.4). Catalysed by sirohydrochlorin ferrochelatase: SXYL_02634.

[PreQ1 biosynthesis, GTP => 7-Aminomethyl-7-deazaguanine (module M00988, complete in this genome)]
1) GTP <=> Formamidopyrimidine nucleoside triphosphate. Reaction R00428 (folE2), as in step 1 of module M00126.
2) Formamidopyrimidine nucleoside triphosphate <=> 2,5-Diaminopyrimidine nucleoside triphosphate. Reaction R05046 (folE2), as in step 2 of module M00126.
3) 2,5-Diaminopyrimidine nucleoside triphosphate <=> 2,5-Diamino-6-(5'-triphosphoryl-3',4'-trihydroxy-2'-oxopentyl)-amino-4-oxopyrimidine. Reaction R05048 (folE2), as in step 3 of module M00126.
4) 2,5-Diamino-6-(5'-triphosphoryl-3',4'-trihydroxy-2'-oxopentyl)-amino-4-oxopyrimidine <=> 7,8-Dihydroneopterin 3'-triphosphate. Reaction R04639 (folE2), as in step 4 of module M00126.
5) 7,8-Dihydroneopterin 3'-triphosphate <=> 6-Carboxy-5,6,7,8-tetrahydropterin. 7,8-Dihydroneopterin 3'-triphosphate + H2O <=> 6-Carboxy-5,6,7,8-tetrahydropterin + Acetaldehyde + Triphosphate (R09959, EC 4.1.2.50). Catalysed by 6-pyruvoyltetrahydropterin/6-carboxytetrahydropterin synthase: SXYL_00321, queD (SXYL_02140).
6) 6-Carboxy-5,6,7,8-tetrahydropterin <=> 7-Carboxy-7-carbaguanine. 6-Carboxy-5,6,7,8-tetrahydropterin <=> 7-Carboxy-7-carbaguanine + Ammonia (R10002, EC 4.3.99.3). Catalysed by 7-carboxy-7-deazaguanine synthase: queE (SXYL_02141).
7) 7-Carboxy-7-carbaguanine <=> 7-Cyano-7-carbaguanine. 2 ATP + Ammonia + 7-Carboxy-7-carbaguanine <=> 2 AMP + 2 Diphosphate + 7-Cyano-7-carbaguanine (R09978, EC 6.3.4.20). Catalysed by 7-cyano-7-deazaguanine synthase: queC (SXYL_02139).
8) 7-Cyano-7-carbaguanine <=> 7-Aminomethyl-7-carbaguanine. 7-Aminomethyl-7-carbaguanine + 2 NADP+ <=> 7-Cyano-7-carbaguanine + 2 NADPH + 2 H+ (R07605, EC 1.7.1.13). Catalysed by 7-cyano-7-deazaguanine reductase: queF (SXYL_02121).

[Shikimate pathway, phosphoenolpyruvate + erythrose-4P => chorismate (module M00022, complete in this genome)]
1) Phosphoenolpyruvate + D-Erythrose 4-phosphate <=> 2-Dehydro-3-deoxy-D-arabino-heptonate 7-phosphate. Phosphoenolpyruvate + D-Erythrose 4-phosphate + H2O <=> 2-Dehydro-3-deoxy-D-arabino-heptonate 7-phosphate + Orthophosphate (R01826, EC 2.5.1.54). Catalysed by 3-deoxy-7-phosphoheptulonate synthase / chorismate mutase: SXYL_01128.
2) 2-Dehydro-3-deoxy-D-arabino-heptonate 7-phosphate <=> 3-Dehydroquinate. 2-Dehydro-3-deoxy-D-arabino-heptonate 7-phosphate <=> 3-Dehydroquinate + Orthophosphate (R03083, EC 4.2.3.4). Catalysed by 3-dehydroquinate synthase: aroB (SXYL_01384).
3) 3-Dehydroquinate <=> 3-Dehydroshikimate. 3-Dehydroquinate <=> 3-Dehydroshikimate + H2O (R03084, EC 4.2.1.10). Catalysed by 3-dehydroquinate dehydratase I: aroD (SXYL_02022).
4) 3-Dehydroshikimate <=> Shikimate. Shikimate + NADP+ <=> 3-Dehydroshikimate + NADPH + H+ (R02413, EC 1.1.1.25). Catalysed by shikimate dehydrogenase: aroE (SXYL_01261).
5) Shikimate <=> Shikimate 3-phosphate. ATP + Shikimate <=> ADP + Shikimate 3-phosphate (R02412, EC 2.7.1.71). Catalysed by shikimate kinase: aroK (SXYL_01316).
6) Shikimate 3-phosphate <=> 5-O-(1-Carboxyvinyl)-3-phosphoshikimate. Phosphoenolpyruvate + Shikimate 3-phosphate <=> Orthophosphate + 5-O-(1-Carboxyvinyl)-3-phosphoshikimate (R03460, EC 2.5.1.19). Catalysed by 3-phosphoshikimate 1-carboxyvinyltransferase: aroA (SXYL_01385).
7) 5-O-(1-Carboxyvinyl)-3-phosphoshikimate <=> Chorismate. 5-O-(1-Carboxyvinyl)-3-phosphoshikimate <=> Chorismate + Orthophosphate (R01714, EC 4.2.3.5). Catalysed by chorismate synthase: aroC (SXYL_01383).

[UDP-MurNAc biosynthesis, Fru-6P => UDP-MurNAc (module M00995, complete in this genome)]
1) D-Fructose 6-phosphate <=> D-Glucosamine 6-phosphate. L-Glutamine + D-Fructose 6-phosphate <=> L-Glutamate + D-Glucosamine 6-phosphate (R00768, EC 2.6.1.16). Catalysed by glutamine---fructose-6-phosphate transaminase (isomerizing): glmS (SXYL_00777).
2) D-Glucosamine 6-phosphate <=> alpha-D-Glucosamine 1-phosphate. alpha-D-Glucosamine 1-phosphate <=> D-Glucosamine 6-phosphate (R02060, EC 5.4.2.10). Catalysed by phosphoglucosamine mutase: glmM (SXYL_00772).
3) alpha-D-Glucosamine 1-phosphate <=> N-Acetyl-alpha-D-glucosamine 1-phosphate. Acetyl-CoA + alpha-D-Glucosamine 1-phosphate <=> CoA + N-Acetyl-alpha-D-glucosamine 1-phosphate (R05332, EC 2.3.1.157). Catalysed by bifunctional UDP-N-acetylglucosamine pyrophosphorylase / glucosamine-1-phosphate N-acetyltransferase: glmU (SXYL_02431).
4) N-Acetyl-alpha-D-glucosamine 1-phosphate <=> UDP-N-acetyl-alpha-D-glucosamine. UTP + N-Acetyl-alpha-D-glucosamine 1-phosphate <=> Diphosphate + UDP-N-acetyl-alpha-D-glucosamine (R00416, EC 2.7.7.23). Catalysed by bifunctional UDP-N-acetylglucosamine pyrophosphorylase / glucosamine-1-phosphate N-acetyltransferase: glmU.
5) UDP-N-acetyl-alpha-D-glucosamine <=> UDP-N-acetyl-3-(1-carboxyvinyl)-D-glucosamine. Phosphoenolpyruvate + UDP-N-acetyl-alpha-D-glucosamine <=> UDP-N-acetyl-3-(1-carboxyvinyl)-D-glucosamine + Orthophosphate (R00660, EC 2.5.1.7). Catalysed by UDP-N-acetylglucosamine 1-carboxyvinyltransferase: murA1 (SXYL_00809), murA2 (SXYL_00833).
6) UDP-N-acetyl-3-(1-carboxyvinyl)-D-glucosamine <=> UDP-N-acetylmuramate. UDP-N-acetylmuramate + NAD+ <=> UDP-N-acetyl-3-(1-carboxyvinyl)-D-glucosamine + NADH + H+ (R03191, EC 1.3.1.98). Catalysed by UDP-N-acetylmuramate dehydrogenase: murB (SXYL_02110). Alternatively: UDP-N-acetylmuramate + NADP+ <=> UDP-N-acetyl-3-(1-carboxyvinyl)-D-glucosamine + NADPH + H+ (R03192, EC 1.3.1.98). Catalysed by UDP-N-acetylmuramate dehydrogenase: murB.

[Tryptophan biosynthesis, chorismate => tryptophan (module M00023, complete in this genome)]
1) Chorismate <=> Anthranilate. Chorismate + Ammonia <=> Anthranilate + Pyruvate + H2O (R00985, EC 4.1.3.27). Catalysed by anthranilate synthase component I: trpE (SXYL_01503); anthranilate synthase component II: trpG (SXYL_01502). Alternatively: Chorismate + L-Glutamine <=> Anthranilate + Pyruvate + L-Glutamate (R00986, EC 4.1.3.27). Catalysed by anthranilate synthase component I: trpE; anthranilate synthase component II: trpG.
2) Anthranilate <=> N-(5-Phospho-D-ribosyl)anthranilate. N-(5-Phospho-D-ribosyl)anthranilate + Diphosphate <=> Anthranilate + 5-Phospho-alpha-D-ribose 1-diphosphate (R01073, EC 2.4.2.18). Catalysed by anthranilate phosphoribosyltransferase: trpD (SXYL_01501).
3) N-(5-Phospho-D-ribosyl)anthranilate <=> 1-(2-Carboxyphenylamino)-1-deoxy-D-ribulose 5-phosphate (R03509, EC 5.3.1.24). Catalysed by phosphoribosylanthranilate isomerase: trpF (SXYL_01499).
4) 1-(2-Carboxyphenylamino)-1-deoxy-D-ribulose 5-phosphate <=> Indoleglycerol phosphate. 1-(2-Carboxyphenylamino)-1-deoxy-D-ribulose 5-phosphate <=> Indoleglycerol phosphate + CO2 + H2O (R03508, EC 4.1.1.48). Catalysed by indole-3-glycerol phosphate synthase: trpC (SXYL_01500).
5) Indoleglycerol phosphate <=> L-Tryptophan. L-Serine + Indoleglycerol phosphate <=> L-Tryptophan + D-Glyceraldehyde 3-phosphate + H2O (R02722, EC 4.2.1.20). Catalysed by tryptophan synthase alpha chain: trpA (SXYL_01497); tryptophan synthase beta chain: trpB (SXYL_01498).

[Guanine ribonucleotide biosynthesis, IMP => GDP,GTP (module M00050, complete in this genome)]
1) IMP <=> Xanthosine 5'-phosphate. IMP + NAD+ + H2O <=> Xanthosine 5'-phosphate + NADH + H+ (R01130, EC 1.1.1.205). Catalysed by IMP dehydrogenase: guaB (SXYL_02520).
2) Xanthosine 5'-phosphate <=> GMP. ATP + Xanthosine 5'-phosphate + Ammonia <=> AMP + Diphosphate + GMP (R01230, EC 6.3.5.2). Catalysed by GMP synthase (glutamine-hydrolysing): guaA (SXYL_02519). Alternatively: ATP + Xanthosine 5'-phosphate + L-Glutamine + H2O <=> AMP + Diphosphate + GMP + L-Glutamate (R01231, EC 6.3.5.2). Catalysed by GMP synthase (glutamine-hydrolysing): guaA.
3) GMP <=> GDP. ATP + GMP <=> ADP + GDP (R00332, EC 2.7.4.8). Catalysed by guanylate kinase: gmk (SXYL_01679).
4) GDP <=> GTP. ATP + GDP <=> ADP + GTP (R00330, EC 2.7.4.6). Catalysed by nucleoside-diphosphate kinase: ndk.

[Pyrimidine ribonucleotide biosynthesis, UMP => UDP/UTP,CDP/CTP (module M00052, complete in this genome)]
1) UMP <=> UDP. ATP + UMP <=> ADP + UDP (R00158, EC 2.7.4.22). Catalysed by uridylate kinase: pyrH (SXYL_01626).
2) UDP <=> UTP. ATP + UDP <=> ADP + UTP (R00156, EC 2.7.4.6). Catalysed by nucleoside-diphosphate kinase: ndk.
3) UTP <=> CTP. ATP + UTP + Ammonia <=> ADP + Orthophosphate + CTP (R00571, EC 6.3.4.2). Catalysed by CTP synthase: pyrG (SXYL_00807). Alternatively: ATP + UTP + L-Glutamine + H2O <=> ADP + Orthophosphate + CTP + L-Glutamate (R00573, EC 6.3.4.2). Catalysed by CTP synthase: pyrG.
4) CTP <=> CDP. ATP + CDP <=> ADP + CTP (R00570, EC 2.7.4.6). Catalysed by nucleoside-diphosphate kinase: ndk.

[Pantothenate biosynthesis, valine/L-aspartate => pantothenate (module M00119, complete in this genome)]
1) L-Valine <=> 3-Methyl-2-oxobutanoic acid. Reaction R01214 (ilvE), as in step 5 of module M00019.
2) 3-Methyl-2-oxobutanoic acid <=> 2-Dehydropantoate. 5,10-Methylenetetrahydrofolate + 3-Methyl-2-oxobutanoic acid + H2O <=> Tetrahydrofolate + 2-Dehydropantoate (R01226, EC 2.1.2.11). Catalysed by 3-methyl-2-oxobutanoate hydroxymethyltransferase: panB (SXYL_00168).
3) 2-Dehydropantoate <=> (R)-Pantoate. (R)-Pantoate + NADP+ <=> 2-Dehydropantoate + NADPH + H+ (R02472, EC 1.1.1.169). Catalysed by 2-dehydropantoate 2-reductase: SXYL_00167, SXYL_00273.
4) New starting compound: L-Aspartate <=> beta-Alanine. L-Aspartate <=> beta-Alanine + CO2 (R00489, EC 4.1.1.11). Catalysed by aspartate 1-decarboxylase: panD (SXYL_01002).
5) (R)-Pantoate + beta-Alanine <=> Pantothenate. ATP + (R)-Pantoate + beta-Alanine <=> AMP + Diphosphate + Pantothenate (R02473, EC 6.3.2.1). Catalysed by pantoate--beta-alanine ligase: panC (SXYL_00169).

[Coenzyme A biosynthesis, pantothenate => CoA (module M00120, complete in this genome)]
1) Pantothenate <=> D-4'-Phosphopantothenate. ATP + Pantothenate <=> ADP + D-4'-Phosphopantothenate (R03018, EC 2.7.1.33). Catalysed by type II pantothenate kinase: coaW (SXYL_00803).
2) D-4'-Phosphopantothenate <=> (R)-4'-Phosphopantothenoyl-L-cysteine. CTP + D-4'-Phosphopantothenate + L-Cysteine <=> CMP + Diphosphate + (R)-4'-Phosphopantothenoyl-L-cysteine (R04231, EC 6.3.2.5). Catalysed by phosphopantothenoylcysteine decarboxylase / phosphopantothenate---cysteine ligase: SXYL_01677.
3) (R)-4'-Phosphopantothenoyl-L-cysteine <=> Pantetheine 4'-phosphate. (R)-4'-Phosphopantothenoyl-L-cysteine <=> Pantetheine 4'-phosphate + CO2 (R03269, EC 4.1.1.36). Catalysed by phosphopantothenoylcysteine decarboxylase / phosphopantothenate---cysteine ligase: SXYL_01677.
4) Pantetheine 4'-phosphate <=> Dephospho-CoA. ATP + Pantetheine 4'-phosphate <=> Diphosphate + Dephospho-CoA (R03035, EC 2.7.7.3). Catalysed by pantetheine-phosphate adenylyltransferase: coaD (SXYL_01810).
5) Dephospho-CoA <=> CoA. ATP + Dephospho-CoA <=> ADP + CoA (R00130, EC 2.7.1.24). Catalysed by dephospho-CoA kinase: coaE (SXYL_01178).

[Molybdenum cofactor biosynthesis, GTP => molybdenum cofactor (module M00880, complete in this genome)]
1) GTP <=> (8S)-3',8-Cyclo-7,8-dihydroguanosine 5'-triphosphate. GTP + S-Adenosyl-L-methionine + Reduced acceptor <=> (8S)-3',8-Cyclo-7,8-dihydroguanosine 5'-triphosphate + 5'-Deoxyadenosine + L-Methionine + Acceptor (R09394, EC 4.1.99.22). Catalysed by GTP 3',8-cyclase: moaA (SXYL_00687).
2) (8S)-3',8-Cyclo-7,8-dihydroguanosine 5'-triphosphate <=> Precursor Z. (8S)-3',8-Cyclo-7,8-dihydroguanosine 5'-triphosphate + H2O <=> Precursor Z + Diphosphate (R11372, EC 4.6.1.17). Catalysed by cyclic pyranopterin monophosphate synthase: moaC (SXYL_00681).
3) Precursor Z <=> Molybdopterin. Precursor Z + 2 Thiocarboxy-[sulfur-carrier protein] <=> Molybdopterin + 2 Sulfur-carrier protein (R09395, EC 2.8.1.12). Catalysed by molybdopterin synthase catalytic subunit: moaE (SXYL_00684).
4) Molybdopterin <=> Adenylated molybdopterin. ATP + Molybdopterin <=> Diphosphate + Adenylated molybdopterin (R09726, EC 2.7.7.75). Catalysed by molybdopterin adenylyltransferase: moaB (SXYL_00680).
5) Adenylated molybdopterin <=> Molybdoenzyme molybdenum cofactor. Adenylated molybdopterin + Molybdate <=> Molybdoenzyme molybdenum cofactor + AMP + H2O (R09735, EC 2.10.1.1). Catalysed by molybdopterin molybdotransferase: moeA (SXYL_00682).

[Staphyloxanthin biosynthesis, bacteria, farnesyl-PP => staphyloxanthin (module M01038, complete in this genome)]
1) trans,trans-Farnesyl diphosphate <=> Presqualene diphosphate. 2 trans,trans-Farnesyl diphosphate <=> Diphosphate + Presqualene diphosphate (R00702, EC 2.5.1.21, 2.5.1.96). Catalysed by farnesyl-diphosphate farnesyltransferase: SXYL_01204; 4,4'-diapophytoene synthase: crtM (SXYL_00053).
2) Presqualene diphosphate <=> 4,4'-Diapophytoene. Presqualene diphosphate <=> 4,4'-Diapophytoene + Diphosphate (R09793, EC 2.5.1.96). Catalysed by 4,4'-diapophytoene synthase: crtM.
3) 4,4'-Diapophytoene <=> 4,4'-Diaponeurosporene. 4,4'-Diapophytoene + 3 FAD <=> 4,4'-Diaponeurosporene + 3 FADH2 (R07653, EC 1.3.8.2). Catalysed by 4,4'-diapophytoene desaturase: crtN (SXYL_00054).
4) 4,4'-Diaponeurosporene <=> 4,4'-Diaponeurosporen-4-al. 4,4'-Diaponeurosporene + 2 Reduced acceptor + 2 Oxygen <=> 4,4'-Diaponeurosporen-4-al + 2 Acceptor + 3 H2O (R09727, EC 1.14.99.44). Catalysed by diapolycopene oxygenase: crtP (SXYL_00051).
5) 4,4'-Diaponeurosporen-4-al <=> 4,4'-Diaponeurosporenic acid. 4,4'-Diaponeurosporen-4-al + Reduced acceptor + Oxygen <=> 4,4'-Diaponeurosporenic acid + Acceptor + H2O (R09728, EC 1.2.99.-). Catalysed by 4,4'-diapolycopenoate synthase / 4,4'-diaponeurosporenal dehydrogenase: SXYL_00917; diapolycopene oxygenase: crtP.
6) 4,4'-Diaponeurosporenic acid <=> Glucosyl-4,4'-diaponeurosporenoate (R07655, EC 2.4.1.-). Catalysed by 4,4'-diaponeurosporenoate glycosyltransferase: crtQ (SXYL_00052).
7) Glucosyl-4,4'-diaponeurosporenoate <=> Staphyloxanthin (R07656, EC 2.3.1.-). Catalysed by glycosyl-4,4'-diaponeurosporenoate acyltransferase: crtO (SXYL_00050).

[Adenine ribonucleotide biosynthesis, IMP => ADP,ATP (module M00049, complete in this genome)]
1) IMP <=> N6-(1,2-Dicarboxyethyl)-AMP. GTP + IMP + L-Aspartate <=> GDP + Orthophosphate + N6-(1,2-Dicarboxyethyl)-AMP (R01135, EC 6.3.4.4). Catalysed by adenylosuccinate synthase: purA (SXYL_00017).
2) N6-(1,2-Dicarboxyethyl)-AMP <=> AMP. N6-(1,2-Dicarboxyethyl)-AMP <=> Fumarate + AMP (R01083, EC 4.3.2.2). Catalysed by adenylosuccinate lyase: purB.
3) AMP <=> ADP. ATP + AMP <=> 2 ADP (R00127, EC 2.7.4.3). Catalysed by adenylate kinase: adk (SXYL_00726).
4) ADP <=> ATP. ATP + NDP <=> ADP + Nucleoside triphosphate (R00331, EC 2.7.4.6). Catalysed by nucleoside-diphosphate kinase: ndk.

[C1-unit interconversion, prokaryotes (module M00140, complete in this genome)]
1) Tetrahydrofolate <=> 5,10-Methylenetetrahydrofolate. 5,10-Methylenetetrahydrofolate + Glycine + H2O <=> Tetrahydrofolate + L-Serine (R00945, EC 2.1.2.1). Catalysed by glycine hydroxymethyltransferase: glyA (SXYL_00820).
2) 5,10-Methylenetetrahydrofolate <=> 5,10-Methenyltetrahydrofolate. 5,10-Methylenetetrahydrofolate + NADP+ <=> 5,10-Methenyltetrahydrofolate + NADPH (R01220, EC 1.5.1.5). Catalysed by methylenetetrahydrofolate dehydrogenase (NADP+) / methenyltetrahydrofolate cyclohydrolase: folD (SXYL_01872).
3) 5,10-Methenyltetrahydrofolate <=> 10-Formyltetrahydrofolate. 5,10-Methenyltetrahydrofolate + H2O <=> 10-Formyltetrahydrofolate + H+ (R01655, EC 3.5.4.9). Catalysed by methylenetetrahydrofolate dehydrogenase (NADP+) / methenyltetrahydrofolate cyclohydrolase: folD.
4) 10-Formyltetrahydrofolate <=> Tetrahydrofolate. Tetrahydrofolate + Formate + ATP <=> ADP + Orthophosphate + 10-Formyltetrahydrofolate (R00943, EC 6.3.4.3). Catalysed by formate--tetrahydrofolate ligase: fhs (SXYL_01133).

[Formaldehyde assimilation, ribulose monophosphate pathway (module M00345, complete in this genome)]
1) D-Ribulose 5-phosphate + Formaldehyde <=> D-arabino-Hex-3-ulose 6-phosphate (R05338, EC 4.1.2.43). Catalysed by 3-hexulose-6-phosphate synthase: SXYL_02291.
2) D-arabino-Hex-3-ulose 6-phosphate <=> D-Fructose 6-phosphate (R05339, EC 5.3.1.27). Catalysed by 6-phospho-3-hexuloisomerase: SXYL_02290.
3) D-Fructose 6-phosphate <=> D-Fructose 1,6-bisphosphate. Reaction R00756 (pfkA), as in step 3 of module M00001.
4) D-Fructose 1,6-bisphosphate <=> D-Glyceraldehyde 3-phosphate. Reaction R01068 (fda, fba), as in step 4 of module M00001.

[Histidine degradation, histidine => N-formiminoglutamate => glutamate (module M00045, complete in this genome)]
1) L-Histidine <=> Urocanate. L-Histidine <=> Urocanate + Ammonia (R01168, EC 4.3.1.3). Catalysed by histidine ammonia-lyase: hutH (SXYL_00008).
2) Urocanate <=> 4-Imidazolone-5-propanoate. 4-Imidazolone-5-propanoate <=> Urocanate + H2O (R02914, EC 4.2.1.49). Catalysed by urocanate hydratase: hutU (SXYL_00617).
3) 4-Imidazolone-5-propanoate <=> N-Formimino-L-glutamate. 4-Imidazolone-5-propanoate + H2O <=> N-Formimino-L-glutamate (R02288, EC 3.5.2.7). Catalysed by imidazolonepropionase: hutI (SXYL_00618).
4) N-Formimino-L-glutamate <=> N-Formyl-L-glutamate. Reaction R02286. No gene is listed for this step.
5) N-Formyl-L-glutamate <=> L-Glutamate. Reaction R00525. No gene is listed for this step.
  Alternative to steps 4-5: N-Formimino-L-glutamate <=> L-Glutamate. N-Formimino-L-glutamate + H2O <=> L-Glutamate + Formamide (R02285, EC 3.5.3.8). Catalysed by formiminoglutamase: hutG (SXYL_00614).

[Assimilatory sulfate reduction, sulfate => H2S (module M00176, complete in this genome)]
1) Sulfate <=> Adenylyl sulfate. ATP + Sulfate <=> Diphosphate + Adenylyl sulfate (R00529, EC 2.7.7.4). Catalysed by sulfate adenylyltransferase: sat (SXYL_02631).
2) Adenylyl sulfate <=> 3'-Phosphoadenylyl sulfate. ATP + Adenylyl sulfate <=> ADP + 3'-Phosphoadenylyl sulfate (R00509, EC 2.7.1.25). Catalysed by adenylylsulfate kinase: cysC (SXYL_02630).
3) 3'-Phosphoadenylyl sulfate <=> Sulfite. Thioredoxin + 3'-Phosphoadenylyl sulfate <=> Thioredoxin disulfide + Sulfite + Adenosine 3',5'-bisphosphate (R02021, EC 1.8.4.8). Catalysed by phosphoadenosine phosphosulfate reductase: cysH (SXYL_02638).
4) Sulfite <=> Hydrogen sulfide. Hydrogen sulfide + 3 NADP+ + 3 H2O <=> Sulfite + 3 NADPH + 3 H+ (R00858, EC 1.8.1.2). Catalysed by sulfite reductase (NADPH) flavoprotein alpha-component: cysJ (SXYL_02637), SXYL_02646; sulfite reductase (NADPH) hemoprotein beta-component: cysI (SXYL_02636).

[Glycine cleavage system (module M00621, complete in this genome)]
1) Glycine + Lipoylprotein <=> [Protein]-S8-aminomethyldihydrolipoyllysine + CO2 (R03425, EC 1.4.4.2). Catalysed by glycine cleavage system P protein (glycine dehydrogenase) subunit 1: gcvPA (SXYL_01318); glycine cleavage system P protein (glycine dehydrogenase) subunit 2: gcvPB (SXYL_01319).
2) [Protein]-S8-aminomethyldihydrolipoyllysine + Tetrahydrofolate <=> Dihydrolipoylprotein + 5,10-Methylenetetrahydrofolate + Ammonia (R04125, EC 2.1.2.10). Catalysed by glycine cleavage system T protein (aminomethyltransferase): gcvT (SXYL_01317).
3) Dihydrolipoylprotein <=> Lipoylprotein. Dihydrolipoylprotein + NAD+ <=> Lipoylprotein + NADH + H+ (R03815, EC 1.8.1.4). Catalysed by dihydrolipoyl dehydrogenase: lpdA, pdhD.
4) From the substrate of step 2: Glycine + Tetrahydrofolate <=> Ammonia + 5,10-Methylenetetrahydrofolate. Glycine + Tetrahydrofolate + NAD+ <=> 5,10-Methylenetetrahydrofolate + Ammonia + CO2 + NADH + H+ (R01221, EC 1.4.1.27). Catalysed by glycine cleavage system P protein (glycine dehydrogenase) subunit 1: gcvPA; glycine cleavage system P protein (glycine dehydrogenase) subunit 2: gcvPB; dihydrolipoyl dehydrogenase: lpdA, pdhD; glycine cleavage system T protein (aminomethyltransferase): gcvT; glycine cleavage system H protein: gcvH (SXYL_02018).

[Galactose degradation, Leloir pathway, galactose => alpha-D-glucose-1P (module M00632, complete in this genome)]
1) D-Galactose <=> alpha-D-Galactose (R10619, EC 5.1.3.3). Catalysed by aldose 1-epimerase: SXYL_00610.
2) alpha-D-Galactose <=> alpha-D-Galactose 1-phosphate. ATP + alpha-D-Galactose <=> ADP + alpha-D-Galactose 1-phosphate (R01092, EC 2.7.1.6). Catalysed by galactokinase: galk (SXYL_00672).
3) alpha-D-Galactose 1-phosphate + UDP-glucose <=> UDP-alpha-D-galactose + D-Glucose 1-phosphate. UDP-glucose + alpha-D-Galactose 1-phosphate <=> D-Glucose 1-phosphate + UDP-alpha-D-galactose (R00955, EC 2.7.7.12). Catalysed by UDPglucose--hexose-1-phosphate uridylyltransferase: galT (SXYL_00674).
4) UDP-alpha-D-galactose <=> UDP-glucose. UDP-glucose <=> UDP-alpha-D-galactose (R00291, EC 5.1.3.2). Catalysed by UDP-glucose 4-epimerase: galE (SXYL_00673).

[Leucine biosynthesis, 2-oxoisovalerate => 2-oxoisocaproate (module M00432, complete in this genome)]
1) 3-Methyl-2-oxobutanoic acid + Acetyl-CoA <=> alpha-Isopropylmalate. alpha-Isopropylmalate + CoA <=> Acetyl-CoA + 3-Methyl-2-oxobutanoic acid + H2O (R01213, EC 2.3.3.13). Catalysed by 2-isopropylmalate synthase: leuA (SXYL_00871).
2) alpha-Isopropylmalate => (2R,3S)-3-Isopropylmalate. alpha-Isopropylmalate <=> 2-Isopropylmaleate + H2O (R03968, EC 4.2.1.33). Catalysed by 3-isopropylmalate/(R)-2-methylmalate dehydratase large subunit: leuC (SXYL_00869); 3-isopropylmalate/(R)-2-methylmalate dehydratase small subunit: leuD (SXYL_00868). Then: (2R,3S)-3-Isopropylmalate <=> 2-Isopropylmaleate + H2O (R04001, EC 4.2.1.33). Catalysed by 3-isopropylmalate/(R)-2-methylmalate dehydratase large subunit: leuC; 3-isopropylmalate/(R)-2-methylmalate dehydratase small subunit: leuD.
3) (2R,3S)-3-Isopropylmalate <=> 4-Methyl-2-oxopentanoate. (2R,3S)-3-Isopropylmalate + NAD+ <=> (2S)-2-Isopropyl-3-oxosuccinate + NADH + H+ (R04426, EC 1.1.1.85). Catalysed by 3-isopropylmalate dehydrogenase: leuB (SXYL_00870). Then: 4-Methyl-2-oxopentanoate + CO2 <=> (2S)-2-Isopropyl-3-oxosuccinate (R01652). Non-enzymatic.

[Fatty acid biosynthesis, initiation (module M00082, complete in this genome)]
1) Acetyl-CoA <=> Malonyl-CoA. ATP + Acetyl-CoA + HCO3- <=> ADP + Orthophosphate + Malonyl-CoA (R00742, EC 6.4.1.2). Catalysed by acetyl-CoA carboxylase, biotin carboxylase subunit: SXYL_01254, accC (SXYL_01327); acetyl-CoA carboxylase carboxyl transferase subunit alpha: accA (SXYL_01168); acetyl-CoA carboxylase carboxyl transferase subunit beta: accD (SXYL_01167); acetyl-CoA carboxylase biotin carboxyl carrier protein: SXYL_01253, accB (SXYL_01326).
2) Malonyl-CoA <=> Malonyl-[acyl-carrier protein]. Malonyl-CoA + Acyl-carrier protein <=> CoA + Malonyl-[acyl-carrier protein] (R01626, EC 2.3.1.39). Catalysed by [acyl-carrier-protein] S-malonyltransferase: fabD (SXYL_01655).
3) From the substrate of step 1: Acetyl-CoA <=> Acetyl-[acyl-carrier protein]. Reaction R01624. No gene is listed for this step.
4) Acetyl-[acyl-carrier protein] + Malonyl-[acyl-carrier protein] <=> Acetoacetyl-[acp]. Reaction R04355 (fabF), as in step 1 of module M00083.
  Alternative to steps 3-4: Acetyl-CoA + Malonyl-[acyl-carrier protein] <=> Acetoacetyl-[acp]. Acetyl-CoA + Malonyl-[acyl-carrier protein] <=> Acetoacetyl-[acp] + CoA + CO2 (R10707, EC 2.3.1.180). Catalysed by 3-oxoacyl-[acyl-carrier-protein] synthase III: fabH (SXYL_01944), fabH2 (SXYL_02479).

[Proline metabolism (module M00972, complete in this genome)]
1) L-Ornithine <=> L-Glutamate 5-semialdehyde. L-Ornithine + 2-Oxoglutarate <=> L-Glutamate 5-semialdehyde + L-Glutamate (R00667, EC 2.6.1.13). Catalysed by ornithine--oxo-acid transaminase: rocD1 (SXYL_00238), rocD2 (SXYL_01965).
2) L-Glutamate 5-semialdehyde <=> (S)-1-Pyrroline-5-carboxylate. L-Glutamate 5-semialdehyde <=> (S)-1-Pyrroline-5-carboxylate + H2O (R03314). Non-enzymatic.
3) (S)-1-Pyrroline-5-carboxylate <=> L-Proline. L-Proline + NAD+ <=> (S)-1-Pyrroline-5-carboxylate + NADH + H+ (R01248, EC 1.5.1.2). Catalysed by pyrroline-5-carboxylate reductase: proC (SXYL_01355). Alternatively: L-Proline + NADP+ <=> (S)-1-Pyrroline-5-carboxylate + NADPH + H+ (R01251, EC 1.5.1.2). Catalysed by pyrroline-5-carboxylate reductase: proC.
4) L-Proline <=> (S)-1-Pyrroline-5-carboxylate. L-Proline + Quinone <=> (S)-1-Pyrroline-5-carboxylate + Hydroquinone (R01253, EC 1.5.5.2). Catalysed by proline dehydrogenase: putA (SXYL_01101).

[Thiamine salvage pathway, HMP/HET => TMP (module M00899, complete in this genome)]
1) 5-(2-Hydroxyethyl)-4-methylthiazole <=> 4-Methyl-5-(2-phosphooxyethyl)thiazole. ATP + 5-(2-Hydroxyethyl)-4-methylthiazole <=> ADP + 4-Methyl-5-(2-phosphooxyethyl)thiazole (R04448, EC 2.7.1.50). Catalysed by hydroxyethylthiazole kinase: thiM (SXYL_00840).
2) New starting compound: 4-Amino-5-hydroxymethyl-2-methylpyrimidine <=> 4-Amino-2-methyl-5-(phosphooxymethyl)pyrimidine. ATP + 4-Amino-5-hydroxymethyl-2-methylpyrimidine <=> ADP + 4-Amino-2-methyl-5-(phosphooxymethyl)pyrimidine (R03471, EC 2.7.1.49). Catalysed by hydroxymethylpyrimidine/phosphomethylpyrimidine kinase: thiD (SXYL_00839).
3) 4-Amino-2-methyl-5-(phosphooxymethyl)pyrimidine <=> 4-Amino-5-hydroxymethyl-2-methylpyrimidine diphosphate. ATP + 4-Amino-2-methyl-5-(phosphooxymethyl)pyrimidine <=> ADP + 4-Amino-5-hydroxymethyl-2-methylpyrimidine diphosphate (R04509, EC 2.7.4.7). Catalysed by hydroxymethylpyrimidine/phosphomethylpyrimidine kinase: thiD.
4) 4-Amino-5-hydroxymethyl-2-methylpyrimidine diphosphate + 4-Methyl-5-(2-phosphooxyethyl)thiazole <=> Thiamin monophosphate. 4-Amino-5-hydroxymethyl-2-methylpyrimidine diphosphate + 4-Methyl-5-(2-phosphooxyethyl)thiazole <=> Diphosphate + Thiamin monophosphate (R03223, EC 2.5.1.3). Catalysed by thiamine-phosphate pyrophosphorylase: thiE (SXYL_00841).

[C10-C20 isoprenoid biosynthesis, bacteria (module M00364, complete in this genome)]
1) Dimethylallyl diphosphate + Isopentenyl diphosphate <=> Geranyl diphosphate. Dimethylallyl diphosphate + Isopentenyl diphosphate <=> Diphosphate + Geranyl diphosphate (R01658, EC 2.5.1.1). Catalysed by geranylgeranyl diphosphate synthase, type II: SXYL_01332.
2) Geranyl diphosphate + Isopentenyl diphosphate <=> trans,trans-Farnesyl diphosphate. Geranyl diphosphate + Isopentenyl diphosphate <=> Diphosphate + trans,trans-Farnesyl diphosphate (R02003, EC 2.5.1.10). Catalysed by geranylgeranyl diphosphate synthase, type II: SXYL_01332.
3) trans,trans-Farnesyl diphosphate + Isopentenyl diphosphate <=> Geranylgeranyl diphosphate. trans,trans-Farnesyl diphosphate + Isopentenyl diphosphate <=> Diphosphate + Geranylgeranyl diphosphate (R02061, EC 2.5.1.29). Catalysed by geranylgeranyl diphosphate synthase, type II: SXYL_01332.

[UDP-Glc biosynthesis, Glc => UDP-Glc (module M00549, complete in this genome)]
1) alpha-D-Glucose <=> alpha-D-Glucose 6-phosphate. Reaction R01786 (glkA), as in step 1 of module M00001.
2) alpha-D-Glucose 6-phosphate <=> D-Glucose 1-phosphate. D-Glucose 1-phosphate <=> alpha-D-Glucose 6-phosphate (R00959, EC 5.4.2.2). Catalysed by phosphoglucomutase: pgcA (SXYL_01881).
3) D-Glucose 1-phosphate <=> UDP-glucose. UTP + D-Glucose 1-phosphate <=> Diphosphate + UDP-glucose (R00289, EC 2.7.7.9). Catalysed by UTP--glucose-1-phosphate uridylyltransferase: gtaB2 (SXYL_02152).

[Betaine biosynthesis, choline => betaine (module M00555, complete in this genome)]
1) Choline <=> Betaine aldehyde. Choline + Acceptor <=> Betaine aldehyde + Reduced acceptor (R01025, EC 1.1.99.1). Catalysed by choline dehydrogenase: betA (SXYL_00226).
